One subsystem of PS_utrecht_gapfilled_RCH2-fructose (NJPBioInfoProjects/bf768_final_project_psimiae_database), a genome-scale metabolic model of an organism or community that the file does not name: 7 reactions.
The model file names no subsystems; reactions are grouped by the subsystem or pathway that their identifiers have in BiGG, VMH, KEGG or MetaCyc, so a group may be only a fragment of its pathway.

reaction | equation | compartment | EC | gene rule | PMID
CO2 transporter via diffusion | CO2 [extracellular space] <=> CO2 [cytosol] | several | - | - | -
L-tryptophan transport in via proton symport | L-Tryptophan [extracellular space] + H+ [extracellular space] <=> H+ [cytosol] + L-Tryptophan [cytosol] | several | 2.A.3.1.- | - | -
PHEt6 | L-Phenylalanine [extracellular space] + H+ [extracellular space] <=> L-Phenylalanine [cytosol] + H+ [cytosol] | several | 2.A.3.1.- | - | -
TYRt6 | L-Tyrosine [extracellular space] + H+ [extracellular space] <=> L-Tyrosine [cytosol] + H+ [cytosol] | several | 2.A.3.1.- | - | -
SERt2 | L-Serine [extracellular space] + H+ [extracellular space] <=> L-Serine [cytosol] + H+ [cytosol] | several | 2.A.42.-.- | - | -
ARGt2 | L-Arginine [extracellular space] + H+ [extracellular space] <=> L-Arginine [cytosol] + H+ [cytosol] | several | - | - | -
HISt2 | H+ [extracellular space] + L-Histidine [extracellular space] <=> H+ [cytosol] + L-Histidine [cytosol] | several | - | - | -

Subsystem: Transport, Mitochondrial